One subsystem of GCA_000011065.1 (dienerlab/2026_strain_course), a genome-scale metabolic model of an organism or community that the file does not name: 6 reactions and 4 genes.

1. ATP:nicotinamide-nucleotide adenylyltransferase, EC 2.7.7.18
   ATP + Nicotinamide ribonucleotide <=> NAD + PPi  (cytosol)
   Genes: AE015928_1_2064
   KEGG R00137; MetaNetX MNXR95841

2. glycerone phosphate:iminosuccinate alkyltransferase (cyclizing), EC 2.5.1.72
   Iminoaspartate + Glycerone-phosphate => 2 H2O + Phosphate + Quinolinate  (cytosol)
   Genes: AE015928_1_3240
   KEGG R04292; MetaNetX MNXR103400

3. Nicotinate-nucleotide:pyrophosphate phosphoribosyltransferase (carboxylating), EC 2.4.2.19
   H+ + PRPP + Quinolinate => CO2 + PPi + Nicotinate ribonucleotide  (cytosol)
   Genes: AE015928_1_1598
   KEGG R03348; MetaNetX MNXR101980

4. ATP:nicotinamide-nucleotide adenylyltransferase, EC 2.7.7.18
   ATP + Nicotinate ribonucleotide <=> PPi + Deamido-NAD  (cytosol)
   Genes: AE015928_1_2064
   KEGG R03005; MetaNetX MNXR101978

5. deamido-NAD+:ammonia ligase (AMP-forming), EC 6.3.5.1
   ATP + NH3 + Deamido-NAD => 2 H+ + NAD + AMP + PPi  (cytosol)
   Genes: AE015928_1_212
   KEGG R00189; MetaNetX MNXR101897

6. Deamido-NAD+:L-glutamine amido-ligase (AMP-forming), EC 6.3.5.1
   H2O + ATP + L-Glutamine + Deamido-NAD => 2 H+ + NAD + AMP + L-Glutamate + PPi  (cytosol)
   Genes: AE015928_1_212
   KEGG R00257; MetaNetX MNXR97678

Subsystem: NAD de novo biosynthesis III